A KEGG organism pathway
Organism: Salmonella enterica subsp. enterica serovar Paratyphi C (Prokaryotes > Bacteria > Enterobacteria > Salmonella)
Genes are placed on KEGG's reference pathway by orthology. The organism may not use every step.

## Genes
* htpG (SPC_0501): heat shock protein 90 [K04079]
* SPC_t009: tRNA-Met [K14230]
* SPC_t013: tRNA-Met [K14230]
* SPC_t048: tRNA-Met [K14230]
* SPC_t049: tRNA-Met [K14230]
* SPC_t052: tRNA-Met [K14230]
* SPC_t053: tRNA-Met [K14230]
* dnaK (SPC_0013): molecular chaperone DnaK [K04043]
* groEL (SPC_4480): chaperonin GroEL [K04077; EC 5.6.1.7]

Name of this pathway: Integrated stress response (ISR) signaling pathway - Salmonella enterica subsp. enterica serovar Paratyphi C
KEGG pathway sei04156
Class: Cellular Processes > Cell growth and death
